Carbohydrates and related molecules in an organism or community that the file does not name
Subsystem of SRR9205827.asm1 (Gibbons-Lab/2021_microbiome_course_data), a genome-scale metabolic model of an organism or community that the file does not name. It holds 11 reactions and 9 genes.
The model file names no subsystems; reactions are grouped by the subsystem or pathway that their identifiers have in BiGG, VMH, KEGG or MetaCyc, so a group may be only a fragment of its pathway.

1. Aldehyde dehydrogenase  aminoacetaldehyde  NAD
   Aminoacetaldehyde C2H5NO + H2O + NAD+ → Glycine + 2 H+ + NADH  (cytosol)

2. Arabinose reductase, EC 1.1.1.2, 1.1.1.21
   L-Arabinose + H+ + NADPH ⇌ L Arabinitol + NADP+  (cytosol)
   Genes: k141_104_57

3. Galactarate dehydratase, EC 4.2.1.42
   D Galactarate → 5 Dehydro 4 deoxy D glucarate + H2O  (cytosol)
   Genes: k141_96_39

4. 5 dehydro 4 deoxyglucarate dehydratase
   5 Dehydro 4 deoxy D glucarate + H+ → 2 5 Dioxopentanoate + CO2 + H2O  (cytosol)

5. Glyoxalate carboligase, EC 4.1.1.47
   2 Glyoxylate + H+ → 2 Hydroxy 3 oxopropanoate + CO2  (cytosol)
   Genes: k141_70_13

6. 2 hydroxy 3 oxopropionate reductase  NAD, EC 1.1.1.60
   (R)-Glycerate + NAD+ ⇌ 2 Hydroxy 3 oxopropanoate + H+ + NADH  (cytosol)

7. Gluconokinase, EC 2.7.1.12
   ATP + D Gluconate ⇌ 6-Phospho-D-gluconate + ADP + H+  (cytosol)
   Genes: k141_68_9

8. Inositol catabolic reactions  lumped
   2-Inosose + ATP → ADP + Dihydroxyacetone phosphate + 2 H+ + Malonate semialdehyde  (cytosol)
   Genes: k141_140_37 and k141_4_314 and k141_70_13

9. Alpha N arabinofuranosidase
   Alpha L Arabinan + 3 H2O → 3 L-Arabinose  (extracellular space)
   Genes: k141_9_13

10. B phosphoglucomutase, EC 5.4.2.6
   Beta D glucose 6 phosphate ⇌ Beta D Glucose 1 phosphate  (cytosol)
   Genes: k141_129_279

11. Succinate dehydrogenase
   FADH2 [cytosol] + 2 H+ [extracellular space] + Menaquinone 7 [cytosol] → FAD [cytosol] + 2 H+ [cytosol] + Menaquinol 7 [cytosol]
   Genes: k141_4_90